Exchange and demand reactions in Secundilactobacillus paracollinoides
Subsystem of KBase model GCF_001702175.1, a genome-scale metabolic model of Secundilactobacillus paracollinoides. It holds 111 reactions.

Boundary reactions, extracellular space, leaves the system: Gly-Gln; L-Serine; GLCN; BET; Gly-Cys; D-Alanine; Choline sulfate; Cytosine; D-Mannitol; L-methionine R-oxide; Sulfoacetate; hexanesulfonate; Gly-Met; Taurine; Spermidine; L-Cysteate; gly-asp-L; Vitamin B12; N-Acetyl-D-glucosamine; Gly-Phe; Ornithine; Thyminose; Glycerol-3-phosphate; Isethionate; Thiamin; D-Methionine; Sorbitol; Hg2+; Sucrose; Maltose; Nitrite; MOPS; Ala-His; Uracil; Ursin; Cys-Gly; L-Malate; L-Glutamine; L-Valine; Ala-Gln; Cd2+; Cbl; L-alanylglycine; Ala-Leu; BIOT; LACT; L-Methionine S-oxide; L-Glutamate; GLUM; Pb; L-Methionine; Allantoin; CO2; Vitamin B12r; L-Arginine; Gly-Tyr; Carnitine; Riboflavin; Galactose; ala-L-asp-L; Gly-Leu; methanesulfonate; ala-L-glu-L; L-Lysine; Nitrate; gly-glu-L; met-L-ala-L; Xylose; L-Leucine; 4-Hydroxy-benzylalcohol; D-Ribose; gly-pro-L; Glycerol; Putrescine; TRHL; L-Proline; ethanesulfonate; Glycine; Melibiose; Salicin; L-Isoleucine; Dulcose; D-Mannose; XAN; 2-Oxoglutarate; D-Serine; butanesulfonate; Choline; ala-L-Thr-L; gly-asn-L; D-Fructose.

Boundary reactions, extracellular space, both ways: Fe2+; Ni2+; Ca2+; O2; H+; Sulfate; Mn2+; Cl-; fe3; K+; Co2+; Phosphate; Cu2+; Zn2+; Mg; D-Glucose; NH3; Na+; H2O.

Boundary reactions, cytosol, leaves the system: Biomass.